Oryza_sativa_SEED_model (dengxiao01/model_contorl), a genome-scale metabolic model of Oryza sativa: subsystems with one or two reactions
The model file names no subsystems; reactions are grouped by the subsystem or pathway that their identifiers have in BiGG, VMH, KEGG or MetaCyc, so a group may be only a fragment of its pathway.

pyruvate fermentation to ethanol II
1. pyruvate carboxy lyase acetaldehyde forming (rxn00168_c0), EC 4.1.1.1
   Pyruvate + H+ -> CO2 + Acetaldehyde  (cytosol_0)
   Genes: LOC_Os03g18220.1 or LOC_Os01g06660.1 or LOC_Os05g39320.1 or LOC_Os05g39310.1 or LOC_Os07g49250.1

Fatty Acid Degradation
1. Acetyl-CoA:acetyl-CoA C-acetyltransferase (rxn00178_c0), EC 2.3.1.9
   2 Acetyl-CoA <-> CoA + Acetoacetyl-CoA  (cytosol_0)
   Genes: LOC_Os10g31950.1 or LOC_Os01g02020.1 or LOC_Os02g57260.1 or LOC_Os09g07830.2
2. Acetyl-CoA:acetyl-CoA C-acetyltransferase (rxn00178_x0), EC 2.3.1.9
   2 Acetyl-CoA <-> CoA + Acetoacetyl-CoA  (peroxisome_0)
   Genes: LOC_Os10g31950.1 or LOC_Os01g02020.1 or LOC_Os02g57260.1 or LOC_Os09g07830.2

superpathway of chorismate metabolism
1. GTP 7,8-8,9-dihydrolase (rxn00299_c0), EC 3.5.4.16
   H2O + GTP -> Formate + H+ + 7,8-Dihydroneopterin 3'-triphosphate  (cytosol_0)
   Genes: unknown gene

S-methyl-L-methionine cycle
1. S-Adenosyl-L-methionine:L-methionine S-methyltransferase (rxn00451_c0), EC 2.1.1.12
   S-Adenosyl-L-methionine + L-Methionine <-> S-Adenosyl-homocysteine + S-Methyl-L-methionine  (cytosol_0)
   Genes: LOC_Os05g01470.1

Glycerophospholipid metabolism
1. sn-Glycerol-3-phosphate:NAD+ 2-oxidoreductase (rxn00611_c0), EC 1.1.1.8, 1.1.1.94
   NAD + Glycerol-3-phosphate <-> NADH + H+ + Glycerone-phosphate  (cytosol_0)
   Genes: LOC_Os05g41590.1 or LOC_Os01g71280.1 or LOC_Os01g74000.1 or LOC_Os01g58740.2 or LOC_Os07g12640.1
2. sn-Glycerol-3-phosphate:NAD+ 2-oxidoreductase (rxn00611_d0), EC 1.1.1.8, 1.1.1.94
   NAD + Glycerol-3-phosphate <-> NADH + H+ + Glycerone-phosphate  (stroma_0)
   Genes: LOC_Os05g41590.1 or LOC_Os01g71280.1 or LOC_Os01g74000.1 or LOC_Os01g58740.2 or LOC_Os07g12640.1

Fatty acid elongation
1. Palmitoyl-CoA hydrolase (rxn00943_x0), EC 3.1.2.2, 3.1.2.22
   H2O + Palmitoyl-CoA -> CoA + H+ + Palmitate  (peroxisome_0)
   Genes: LOC_Os04g47120.1

Amino sugar and nucleotide sugar metabolism
1. UDP D glucuronate carboxy lyase UDP D apiose forming (rxn01009_c0), EC 4.1.1.-
   H+ + UDPglucuronate -> CO2 + UDP-apiose  (cytosol_0)
   Genes: LOC_Os01g73790.1
2. UTP:1-Phospho-alpha-D-galacturonate uridylyltransferase (rxn01909_c0), EC 2.7.7.-
   PPi + UDPgalacturonate <-> UTP + D-Galacturonate 1-phosphate  (cytosol_0)
   Genes: LOC_Os06g48760.1 or LOC_Os04g52370.1

N-glucosylnicotinate metabolism
1. UDPglucose:nicotinate N-glucosyltransferase (rxn01263_c0), EC 2.4.1.196
   UDP-glucose + H+ + Niacin <-> UDP + N-Glucosylnicotinate  (cytosol_0)
   Genes: unknown gene

Synthesis and degradation of ketone bodies
1. acetyl CoA acetoacetyl CoA C acetyltransferase thioester hydrolysing carboxymethyl forming (rxn01454_c0), EC 2.3.3.10, 4.1.3.5
   H2O + Acetyl-CoA + Acetoacetyl-CoA -> CoA + H+ + HMG-CoA  (cytosol_0)
   Genes: LOC_Os08g43170.1 or LOC_Os03g02710.1 or LOC_Os09g34960.1

Tyrosine metabolism
1. 3 4 Dihydroxy L phenylalanine oxygen 4 5 oxidoreductase recyclizing (rxn01494_c0), EC 1.13.11.-, 1.13.11.29
   O2 + L-Dopa -> H+ + 4-(L-Alanin-3-yl)-2-hydroxy-cis,cis-muconate 6-semialdehyde  (cytosol_0)
   Genes: LOC_Os01g65690.1

L-lysine biosynthesis I
1. L Aspartate 4 semialdehyde hydro lyase adding pyruvate and cyclizing d0 (rxn01644_d0), EC 4.2.1.52
   Pyruvate + L-Aspartate4-semialdehyde -> 2 H2O + H+ + Dihydrodipicolinate  (stroma_0)
   Genes: LOC_Os04g18200.1 or LOC_Os04g48540.1

beta-Alanine metabolism
1. Pantoate beta alanine ligase AMP forming (rxn01791_c0), EC 6.3.2.1
   ATP + beta-Alanine + Pantoate -> PPi + AMP + 2 H+ + PAN  (cytosol_0)
   Genes: LOC_Os03g63490.1

ATP biosynthesis
1. F1 ATPase j0 (rxn08173_j0), EC 3.6.3.14, 7.1.2.2
   ADP [mitochondria_0] + Phosphate [mitochondria_0] + 4 H+ [mitochondria_IMMem_0] -> H2O [mitochondria_0] + ATP [mitochondria_0] + 3 H+ [mitochondria_0]
   Genes: LOC_Os09g08910.1 or (LOC_Os05g47980.1 or LOC_Os01g49190.1) or LOC_Os07g31300.1 or LOC_Os08g15170.1 or LOC_Os10g17280.1

superpathway of histidine, purine, and pyrimidine biosynthesis
1. S dihydroorotate quinone oxidoreductase m0 (rxn08335_m0), EC 1.3.3.1, 1.3.5.2
   S-Dihydroorotate + Ubiquinone-8 -> Orotate + Ubiquinol-8  (mitochondria_0)
   Genes: LOC_Os04g57950.1

sporopollenin precursors biosynthesis
1. lauroyl CoA hydrolase x0 (rxn08440_x0), EC 3.1.2.2
   H2O + Lauroyl-CoA -> CoA + H+ + ddca  (peroxisome_0)
   Genes: LOC_Os04g47120.1

Biosynthesis of unsaturated fatty acids
1. Stearoyl CoA hydrolase x0 (rxn08444_x0), EC 3.1.2.2
   H2O + strcoa -> CoA + H+ + ocdca  (peroxisome_0)
   Genes: LOC_Os04g47120.1

glycerol-3-phosphate to cytochrome bo oxidase electron transfer
1. sn glycerol 3 phosphate ubiquinone 8 oxidoreductase m0 (rxn08556_m0), EC 1.1.5.3, 1.1.99.5
   Glycerol-3-phosphate + Ubiquinone-8 -> Glycerone-phosphate + Ubiquinol-8  (mitochondria_0)
   Genes: LOC_Os04g14790.1

L-methionine salvage from L-homocysteine
1. S methylmethionine homocysteine transmethylase (rxn08703_c0), EC 2.1.1.10
   Homocysteine + S-Methyl-L-methionine -> 2 L-Methionine + H+  (cytosol_0)
   Genes: LOC_Os10g28630.1 or LOC_Os01g56610.1 or LOC_Os12g41390.1 or LOC_Os03g12110.1

aerobic respiration I (cytochrome c)
1. fumarate reductase complex ie FRD involved in anaerobic respiration repressed in aerobic respiration m0 (rxn09272_m0), EC 1.3.5.1, 1.3.99.1
   Succinate + Ubiquinone-8 -> Fumarate + Ubiquinol-8  (mitochondria_0)
   Genes: LOC_Os07g04240.1

Galactose metabolism
1. ATP:D-galactose 1-phosphotransferase (rxn15121_m0), EC 2.7.1.6
   ATP + alpha-D-Galactose -> ADP + H+ + D-Galactose 1-phosphate  (mitochondria_0)
   Genes: LOC_Os07g26540.1 or LOC_Os01g71320.1 or LOC_Os05g45590.1 or LOC_Os05g44760.1 or LOC_Os01g53930.1 or LOC_Os01g52450.1 or LOC_Os05g09500.1 or LOC_Os01g09460.1
2. Galactowaldenase (rxn37863_c0), EC 5.1.3.2
   UDP-galactose -> UDP-glucose  (cytosol_0)
   Genes: LOC_Os08g28730.1 or LOC_Os09g35800.1 or LOC_Os09g15420.1 or LOC_Os05g51670.1

Ascorbate and aldarate metabolism
1. myo Inositol oxygen oxidoreductase (rxn15151_c0), EC 1.13.99.1
   O2 + L-Inositol -> H2O + H+ + beta-D-Glucuronic acid  (cytosol_0)
   Genes: LOC_Os06g36560.1
2. myo Inositol oxygen oxidoreductase n0 (rxn15151_n0), EC 1.13.99.1
   O2 + L-Inositol -> H2O + H+ + beta-D-Glucuronic acid  (nucleus_0)
   Genes: LOC_Os06g36560.1

Fructose and mannose metabolism
1. diphosphate beta D fructose 6 phosphate 1 phosphotransferase (rxn15298_c0), EC 2.7.1.90
   PPi + 6-O-phosphonato-beta-D-fructofuranose <-> Phosphate + H+ + 1,6-di-O-phosphonato-beta-D-fructofuranose  (cytosol_0)
   Genes: LOC_Os06g22060.1 or LOC_Os08g25720.1 or LOC_Os02g48360.1 or LOC_Os09g12650.1 or LOC_Os06g13810.1
2. diphosphate beta D fructose 6 phosphate 1 phosphotransferase d0 (rxn15298_d0), EC 2.7.1.90
   PPi + 6-O-phosphonato-beta-D-fructofuranose <-> Phosphate + H+ + 1,6-di-O-phosphonato-beta-D-fructofuranose  (stroma_0)
   Genes: LOC_Os06g22060.1 or LOC_Os08g25720.1 or LOC_Os02g48360.1 or LOC_Os09g12650.1 or LOC_Os06g13810.1

biotin biosynthesis I
1. biotin synthase (rxn17731_c0), EC 2.8.1.6
   2 S-Adenosyl-L-methionine + L-Cysteine + Dethiobiotin -> L-Alanine + 2 L-Methionine + BIOT + 2 5'-Deoxyadenosine  (cytosol_0)
   Genes: LOC_Os09g16910.3
2. biotin synthase m0 (rxn17731_m0), EC 2.8.1.6
   2 S-Adenosyl-L-methionine + L-Cysteine + Dethiobiotin -> L-Alanine + 2 L-Methionine + BIOT + 2 5'-Deoxyadenosine  (mitochondria_0)
   Genes: LOC_Os02g17700.1 or (LOC_Os09g26650.1 or LOC_Os07g01930.1) or LOC_Os08g42730.1 or LOC_Os09g16910.3

superpathway of cytosolic glycolysis (plants), pyruvate dehydrogenase and TCA cycle
1. 2-Oxoglutarate dehydrogenase complex (rxn17745_m0), EC 1.2.1.M9, 1.2.4.2, 1.8.1.4
   NAD + CoA + 2-Oxoglutarate <-> NADH + CO2 + Succinyl-CoA  (mitochondria_0)
   Genes: (LOC_Os01g22520.1 or LOC_Os05g06750.1) or (LOC_Os02g31040.1 or LOC_Os04g32330.1) or (LOC_Os07g49520.1 or LOC_Os04g32020.1)

superpathway of purine nucleotides de novo biosynthesis II
1. ADPREDUCT-RXN (rxn19077_c0), EC 1.17.4.1
   ADP + 2 H+ + Red-Thioredoxin -> H2O + dADP + Ox-Thioredoxin  (cytosol_0)
   Genes: (LOC_Os06g07210.1 or LOC_Os02g56100.1) or (LOC_Os06g03720.1 or LOC_Os06g14620.1)
2. GDPREDUCT-RXN (rxn19771_c0), EC 1.17.4.1
   GDP + 2 H+ + Red-Thioredoxin -> H2O + dGDP + Ox-Thioredoxin  (cytosol_0)
   Genes: (LOC_Os06g07210.1 or LOC_Os02g56100.1) or (LOC_Os06g03720.1 or LOC_Os06g14620.1)

pyrimidine deoxyribonucleotides de novo biosynthesis III
1. CDPREDUCT-RXN (rxn19277_c0), EC 1.17.4.1
   2 H+ + CDP + Red-Thioredoxin -> H2O + dCDP + Ox-Thioredoxin  (cytosol_0)
   Genes: (LOC_Os06g07210.1 or LOC_Os02g56100.1) or (LOC_Os06g03720.1 or LOC_Os06g14620.1)
2. UDPREDUCT-RXN (rxn27415_c0), EC 1.17.4.1
   UDP + 2 H+ + Red-Thioredoxin -> H2O + dUDP + Ox-Thioredoxin  (cytosol_0)
   Genes: (LOC_Os06g07210.1 or LOC_Os02g56100.1) or (LOC_Os06g03720.1 or LOC_Os06g14620.1)

L-methionine biosynthesis II (plants)
1. CYSPH-RXN (rxn19343_c0), EC 2.5.1.-
   L-Cysteine + O-Phospho-L-homoserine <-> Phosphate + (2R)-2-azaniumyl-4-{[(2R)-2-azaniumyl-2-carboxylatoethyl]sulfanyl}butanoate  (cytosol_0)
   Genes: LOC_Os03g25940.1
2. CYSPH-RXN (rxn19343_d0), EC 2.5.1.-
   L-Cysteine + O-Phospho-L-homoserine <-> Phosphate + (2R)-2-azaniumyl-4-{[(2R)-2-azaniumyl-2-carboxylatoethyl]sulfanyl}butanoate  (stroma_0)
   Genes: LOC_Os03g25940.1

nitrate reduction II (assimilatory)
1. ferredoxin nitrite reductase d0 (rxn19701_d0), EC 1.7.7.1
   8 H+ + Nitrite + 6 Reduced-ferredoxins -> 2 H2O + NH3 + 6 Oxidized-ferredoxins  (stroma_0)
   Genes: LOC_Os01g25484.1 or LOC_Os02g52730.1

superpathway of ammonia assimilation (plants)
1. ferredoxin dependent glutamate synthase d0 (rxn19828_d0), EC 1.4.7.1
   2 L-Glutamate + 2 Oxidized-ferredoxins <-> 2-Oxoglutarate + L-Glutamine + 2 H+ + 2 Reduced-ferredoxins  (stroma_0)
   Genes: LOC_Os07g46460.1
2. ferredoxin dependent glutamate synthase m0 (rxn19828_m0), EC 1.4.7.1
   2 L-Glutamate + 2 Oxidized-ferredoxins <-> 2-Oxoglutarate + L-Glutamine + 2 H+ + 2 Reduced-ferredoxins  (mitochondria_0)
   Genes: LOC_Os07g46460.1

mannitol degradation II
1. mannokinase_m0 (rxn20176_m0), EC 2.7.1.7
   ATP + MANNOSE -> ADP + H+ + D-mannose-6-phosphate  (mitochondria_0)
   Genes: LOC_Os07g26540.1 or LOC_Os01g71320.1 or LOC_Os05g45590.1 or LOC_Os05g44760.1 or LOC_Os01g53930.1 or LOC_Os01g52450.1 or LOC_Os05g09500.1 or LOC_Os01g09460.1

mixed acid fermentation
1. phosphate oxaloacetate carboxy lyase phosphorylating (rxn20508_c0), EC 4.1.1.31
   Phosphate + Oxaloacetate <-> Phosphoenolpyruvate + H2CO3  (cytosol_0)
   Genes: LOC_Os09g14670.1 or LOC_Os01g55350.1 or LOC_Os01g02050.1 or LOC_Os01g11054.1 or LOC_Os08g27840.1 or LOC_Os02g14770.1

pyridoxal 5'-phosphate biosynthesis II
1. pyridoxal 5 phosphate synthase glutamine hydrolyzing (rxn21635_c0), EC 4.3.3.6
   L-Glutamine + ribose-5-phosphate + Glyceraldehyde3-phosphate -> 3 H2O + Phosphate + Pyridoxal phosphate + L-Glutamate + H+  (cytosol_0)
   Genes: LOC_Os02g03740.1 or (LOC_Os10g01080.1 or LOC_Os11g48080.1 or LOC_Os07g01020.1)
2. pyridoxal 5 phosphate synthase glutamine hydrolyzing n0 (rxn21635_n0), EC 4.3.3.6
   L-Glutamine + ribose-5-phosphate + Glyceraldehyde3-phosphate -> 3 H2O + Phosphate + Pyridoxal phosphate + L-Glutamate + H+  (nucleus_0)
   Genes: LOC_Os02g03740.1 or (LOC_Os10g01080.1 or LOC_Os11g48080.1 or LOC_Os07g01020.1)

plastoquinol-9 biosynthesis I
1. RXN-2762 (rxn23805_d0), EC 2.1.1.-
   S-Adenosyl-L-methionine + 2-Methyl-6-solanyl-1,4-benzoquinol -> S-Adenosyl-homocysteine + H+ + Plastoquinol-9  (stroma_0)
   Genes: LOC_Os12g42090.1 or LOC_Os07g08200.1

UDP-beta-L-arabinose biosynthesis II (from beta-L-arabinose)
1. RXN-7401 (rxn24286_c0), EC 2.7.7.37
   UTP + beta-L-Arabinose 1-phosphate <-> PPi + UDP-L-ARABINOSE  (cytosol_0)
   Genes: LOC_Os06g48760.1 or LOC_Os04g52370.1

phylloquinol biosynthesis
1. RXN-7568 (rxn24310_d0), EC 2.5.1.-
   2 H+ + 1-4-Dihydroxy-2-naphthoate + Phytyl diphosphate -> CO2 + PPi + 2-[(2E,7R,11R)-3,7,11,15-tetramethylhexadec-2-en-1-yl]naphthalene-1,4-diol  (stroma_0)
   Genes: unknown gene
2. RXN-7569 (rxn24312_d0), EC 2.1.1.329
   S-Adenosyl-L-methionine + 2-[(2E,7R,11R)-3,7,11,15-tetramethylhexadec-2-en-1-yl]naphthalene-1,4-diol -> S-Adenosyl-homocysteine + 3 H+ + Phytonadiol  (stroma_0)
   Genes: LOC_Os04g42870.2

luteolin biosynthesis
1. RXN-7652 (rxn24348_c0), EC 1.14.13.21
   NADPH + O2 + H+ + 4',5,7-trihydroxyflavan-4-one -> H2O + NADP + Eriodictyol  (cytosol_0)
   Genes: LOC_Os10g17260.1

pyridine nucleotide cycling (plants)
1. RXN-8442 (rxn24928_c0), EC 2.4.2.-
   H+ + Niacin + D-ribulose 1-phosphate <-> Phosphate + Nicotinate D-ribonucleoside  (cytosol_0)
   Genes: LOC_Os04g35060.1 or LOC_Os03g62110.2

cutin biosynthesis
1. RXN-9802 (rxn25847_c0), EC 1.1.1.-
   NADP + 16-Hydroxypalmitate <-> NADPH + H+ + 16-Oxo-palmitate  (cytosol_0)
   Genes: LOC_Os09g19930.1 or LOC_Os08g31030.1
2. RXN-9803 (rxn25848_c0), EC 1.2.1.-
   H2O + NADP + 16-Oxo-palmitate <-> NADPH + 2 H+ + 1,16-hexadecanedioate  (cytosol_0)
   Genes: unknown gene

methylerythritol phosphate pathway II
1. E 4 hydroxy 3 methylbut 2 enyl diphosphate synthase d0 (rxn26477_d0), EC 1.17.7.1
   2 H+ + 2-C-methyl-D-erythritol2-4-cyclodiphosphate + 2 Reduced-ferredoxins -> H2O + 1-Hydroxy-2-methyl-2-butenyl 4-diphosphate + 2 Oxidized-ferredoxins  (stroma_0)
   Genes: LOC_Os02g39160.1

thiazole biosynthesis III (eukaryotes)
1. RXNQT-4300 (rxn27029_d0)
   NAD + Glycine + L-Cysteine -> 3 H2O + L-Alanine + Nicotinamide + 2-carboxylate-4-methyl-5-beta-(ethyl adenosine 5-diphosphate) thiazole  (stroma_0)
   Genes: LOC_Os07g34570.1 or LOC_Os07g34570.1
2. RXNQT-4301 (rxn27030_d0)
   H2O + 2-carboxylate-4-methyl-5-beta-(ethyl adenosine 5-diphosphate) thiazole -> CO2 + AMP + H+ + 4-Methyl-5--2-phosphoethyl-thiazole  (stroma_0)
   Genes: LOC_Os07g34570.1 or LOC_Os07g34570.1

assimilatory sulfate reduction II
1. SULFITE-REDUCTASE-FERREDOXIN-RXN (rxn27266_c0), EC 1.8.7.1
   3 H2O + H2S + 6 Oxidized-ferredoxins <-> 6 H+ + Sulfite + 6 Reduced-ferredoxins  (cytosol_0)
   Genes: LOC_Os05g42350.1
2. SULFITE-REDUCTASE-FERREDOXIN-RXN (rxn27266_d0), EC 1.8.7.1
   3 H2O + H2S + 6 Oxidized-ferredoxins <-> 6 H+ + Sulfite + 6 Reduced-ferredoxins  (stroma_0)
   Genes: LOC_Os05g42350.1

ribose phosphorylation
1. deoxyribokinase (rxn37018_c0), EC 2.7.1.15
   ATP + beta-D-Ribofuranose -> ADP + H+ + ribose-5-phosphate  (cytosol_0)
   Genes: LOC_Os01g47550.1
2. deoxyribokinase_d0 (rxn37018_d0), EC 2.7.1.15
   ATP + beta-D-Ribofuranose -> ADP + H+ + ribose-5-phosphate  (stroma_0)
   Genes: LOC_Os01g47550.1

sucrose degradation II (sucrose synthase)
1. sucrose UDP glucosyltransferase (rxn37266_c0), EC 2.4.1.13
   UDP-glucose + FRUCTOSE <-> UDP + Sucrose  (cytosol_0)
   Genes: LOC_Os03g22120.1 or LOC_Os07g42490.1 or LOC_Os06g09450.2 or LOC_Os04g17650.1 or LOC_Os04g24430.1 or LOC_Os03g28330.4 or LOC_Os02g58480.1
2. sucrose UDP glucosyltransferase d0 (rxn37266_d0), EC 2.4.1.13
   UDP-glucose + FRUCTOSE <-> UDP + Sucrose  (stroma_0)
   Genes: LOC_Os03g22120.1 or LOC_Os07g42490.1 or LOC_Os06g09450.2 or LOC_Os04g17650.1 or LOC_Os04g24430.1 or LOC_Os03g28330.4 or LOC_Os02g58480.1

5'-deoxyadenosine degradation I
1. 5 deoxyadenosine phosphorylase (rxn39250_c0)
   Phosphate + H+ + 5'-Deoxyadenosine <-> Adenine + 5-Deoxyribose-1-phosphate  (cytosol_0)
   Genes: unknown gene